One subsystem of Path2Models BMID000000141053, a genome-scale metabolic model of Buchnera aphidicola subsp. Acyrthosiphon pisum (strain TLW03): 19 reactions and 14 genes.
The model assigns no subsystems; reactions are grouped by the KEGG pathway of their KEGG reaction, so a group may be only a fragment of its pathway. Arrows are two-way because the pipeline did not curate directions.

1. 5,10-Methylenetetrahydrofolate:dUMP C-methyltransferase, EC 2.1.1.45
   (6R)-5,10-methylenetetrahydrofolate + dUMP <=> dTMP + dihydrofolate(2-)  (intracellular)
   Genes: CWQ_02350 or MetaCyc_BU440_MONOMER

2. 5,6,7,8-tetrahydrofolate:NAD+ oxidoreductase, EC 1.5.1.3
   H(+) + NADH(2-) + dihydrofolate(2-) <=> (6S)-5,6,7,8-tetrahydrofolate + NAD(+)  (intracellular)
   Genes: CWQ_00765

3. dihydrofolate:NAD+ oxidoreductase, EC 1.5.1.3
   H(+) + NADH(2-) + folate <=> dihydrofolate(2-) + NAD(+)  (intracellular)
   Genes: CWQ_00765

4. 5,6,7,8-tetrahydrofolate:NADP+ oxidoreductase, EC 1.5.1.3
   H(+) + dihydrofolate(2-) + NADPH <=> NADP(+) + (6S)-5,6,7,8-tetrahydrofolate  (intracellular)
   Genes: CWQ_00765 or MetaCyc_BU143_MONOMER

5. dihydrofolate:NADP+ oxidoreductase, EC 1.5.1.3
   H(+) + NADPH + folate <=> dihydrofolate(2-) + NADP(+)  (intracellular)
   Genes: CWQ_00765

6. 5-methyltetrahydrofolate:NADP+ oxidoreductase, EC 1.5.1.20, 1.7.99.5
   H(+) + (6R)-5,10-methylenetetrahydrofolate + NADPH <=> 5-methyltetrahydrofolate(2-) + NADP(+)  (intracellular)
   Genes: CWQ_00230

7. 5-methyltetrahydrofolate:NAD+ oxidoreductase, EC 1.5.1.20
   H(+) + NADH(2-) + (6R)-5,10-methylenetetrahydrofolate <=> 5-methyltetrahydrofolate(2-) + NAD(+)  (intracellular)
   Genes: CWQ_00230 or MetaCyc_BU046_MONOMER

8. 5-Methyltetrahydrofolate:L-homocysteine S-methyltransferase, EC 2.1.1.13, 2.1.1.14
   L-methionine zwitterion + (6S)-5,6,7,8-tetrahydrofolate <=> homocysteine zwitterion + 5-methyltetrahydrofolate(2-)  (intracellular)
   Genes: CWQ_00160 or MetaCyc_BU030_MONOMER

9. 5-methyltetrahydrofolate:ferredoxin oxidoreductase, EC 1.5.7.1
   2 H(+) + 2 reduced ferredoxin + (6R)-5,10-methylenetetrahydrofolate <=> 2 oxidized ferredoxin + 5-methyltetrahydrofolate(2-)  (intracellular)
   Genes: CWQ_00230

10. 5,6,7,8-tetrahydrofolate:NAD+ oxidoreductase, EC 1.5.1.3
   2 H(+) + 2 NADH(2-) + folate <=> (6S)-5,6,7,8-tetrahydrofolate + 2 NAD(+)  (intracellular)
   Genes: CWQ_00765

11. 5,10-methylenetetrahydrofolate:NAD+ oxidoreductase, EC 1.5.1.15, 1.5.1.5
   (6R)-5,10-methylenetetrahydrofolate + NAD(+) <=> NADH(2-) + (6R)-5,10-methenyltetrahydrofolate  (intracellular)
   Genes: CWQ_02605

12. 5,10-Methenyltetrahydrofolate 5-hydrolase (decyclizing), EC 3.5.4.9, 6.3.4.3
   H2O + (6R)-5,10-methenyltetrahydrofolate <=> H(+) + 10-formyltetrahydrofolate(2-)  (intracellular)
   Genes: CWQ_02605 or MetaCyc_BU486_MONOMER

13. 10-Formyltetrahydrofolate:L-methionyl-tRNA N-formyltransferase, EC 2.1.2.9
   (6S)-5,6,7,8-tetrahydrofolate + N-formylmethionyl-tRNA(fMet) <=> 10-formyltetrahydrofolate(2-) + Met-tRNA(Met)  (intracellular)
   Genes: CWQ_02655

14. 10-Formyltetrahydrofolate:5'-phosphoribosyl-5-amino-4-imidazolecarboxamide formyltransferase, EC 2.1.2.3
   10-formyltetrahydrofolate(2-) + 5-amino-1-(5-phospho-D-ribosyl)imidazole-4-carboxamide(2-) <=> 5-formamido-1-(5-phospho-D-ribosyl)imidazole-4-carboxamide(2-) + (6S)-5,6,7,8-tetrahydrofolate  (intracellular)
   Genes: MetaCyc_BU031_MONOMER

15. 5,10-Methylenetetrahydrofolate:glycine hydroxymethyltransferase, EC 2.1.2.1
   (6R)-5,10-methylenetetrahydrofolate + H2O + glycine <=> L-serine + (6S)-5,6,7,8-tetrahydrofolate  (intracellular)
   Genes: CWQ_01540 or MetaCyc_BU289_MONOMER

16. 5,6,7,8-tetrahydrofolate:NADP+ oxidoreductase, EC 1.5.1.3
   2 H(+) + 2 NADPH + folate <=> 2 NADP(+) + (6S)-5,6,7,8-tetrahydrofolate  (intracellular)
   Genes: CWQ_00765

17. 5,10-methylenetetrahydrofolate:NADP+ oxidoreductase, EC 1.5.1.5
   (6R)-5,10-methylenetetrahydrofolate + NADP(+) <=> (6R)-5,10-methenyltetrahydrofolate + NADPH  (intracellular)
   Genes: CWQ_02605 or MetaCyc_BU486_MONOMER

18. 5,10-Methylenetetrahydrofolate:D-alanine 2-hydroxymethyltransferase, EC 2.1.2.7
   D-alanine zwitterion + (6R)-5,10-methylenetetrahydrofolate + H2O <=> 2-methylserine zwitterion + (6S)-5,6,7,8-tetrahydrofolate  (intracellular)
   Genes: CWQ_01540

19. S-aminomethyldihydrolipoylprotein:(6S)-tetrahydrofolate aminomethyltransferase (ammonia-forming), EC 2.1.2.10
   NH4(+) + dihydrolipoylprotein + (6R)-5,10-methylenetetrahydrofolate <=> (6S)-5,6,7,8-tetrahydrofolate + S(8)-aminomethyldihydrolipoylprotein  (intracellular)
   Genes: CWQ_01540

Genes: CWQ_02350, MetaCyc_BU440_MONOMER, CWQ_01540, MetaCyc_BU289_MONOMER, CWQ_00765, MetaCyc_BU143_MONOMER, CWQ_00230, MetaCyc_BU046_MONOMER, CWQ_02605, MetaCyc_BU486_MONOMER, CWQ_02655, CWQ_00160, MetaCyc_BU030_MONOMER, MetaCyc_BU031_MONOMER

Subsystem: One carbon pool by folate